One subsystem of Kineococcus radiotolerans SRS30216 (ModelSEED/ProjectNotebooks), a genome-scale metabolic model of Kineococcus radiotolerans SRS30216 = ATCC BAA-149: 9 reactions and 10 genes.
The model file names no subsystems; reactions are grouped by the subsystem or pathway that their identifiers have in BiGG, VMH, KEGG or MetaCyc, so a group may be only a fragment of its pathway.

1. glycolaldehyde:NAD+ oxidoreductase, EC 1.2.1.21
   NAD + Glycolaldehyde + H2O ⇌ NADH + Glycolate + 2 H+  (cytosol)
   Genes: GAP

2. (S)-2-Hydroxy-acid:oxygen 2-oxidoreductase, EC 1.1.3.15
   Glycolate + O2 → Glyoxalate + H2O2  (cytosol)
   Genes: GAP

3. 4-Hydroxy-2-oxoglutarate glyoxylate-lyase, EC 4.1.3.16, 4.1.3.42
   4-Hydroxy-2-oxoglutarate ⇌ Pyruvate + Glyoxalate  (cytosol)
   Genes: peg_3980 or peg_718

4. Hydroxypyruvate ketol-isomerase, EC 5.3.1.22
   Hydroxypyruvate ⇌ Tartronate semialdehyde  (cytosol)
   Genes: peg_711

5. (R)-Glycerate:NADP+ oxidoreductase, EC 1.1.1.60
   Glycerate + NADP ⇌ NADPH + H+ + Tartronate semialdehyde  (cytosol)
   Genes: peg_704

6. (R)-Glycerate:NAD+ oxidoreductase, EC 1.1.1.60
   NAD + Glycerate ⇌ NADH + H+ + Tartronate semialdehyde  (cytosol)
   Genes: peg_704

7. 10-Formyltetrahydrofolate amidohydrolase, EC 3.5.1.10
   H2O + 10-Formyltetrahydrofolate → Formate + Tetrahydrofolate + H+  (cytosol)
   Genes: peg_3356

8. Formate:NAD+ oxidoreductase, EC 1.17.1.9, 1.2.1.2
   NAD + Formate → NADH + CO2  (cytosol)
   Genes: peg_7369 or peg_2585 or peg_4082

9. hydrogen-peroxide:hydrogen-peroxide oxidoreductase, EC 1.11.1.21, 1.11.1.6
   2 H2O2 → 2 H2O + O2  (cytosol)
   Genes: peg_4501

Genes: GAP, peg_3980, peg_718, peg_711, peg_7369, peg_2585, peg_4082, peg_704, peg_3356, peg_4501

Subsystem: Glyoxylate and dicarboxylate metabolism